1261063.4 (emmamglass/bacterialvaginosis_interactions): Pyrimidine metabolism
Organism: Gardnerella pickettii JCP8017B
33 reactions and 34 genes.
The model file names no subsystems; reactions are grouped by the subsystem or pathway that their identifiers have in BiGG, VMH, KEGG or MetaCyc, so a group may be only a fragment of its pathway.
The model names genes by KEGG entries, such as gvh:HMPREF9231_0072. These are probably homologs, not this organism's own genes.

1. Dctp Deaminase, EC 3.5.4.13
   dCTP + H2O + H+ <-> NH3 + dUTP  (cytosol)
   Genes: gvh:HMPREF9231_0072

2. Dutp Pyrophosphatase, EC 3.6.1.19, 3.6.1.23
   dUTP + H2O -> dUMP + PPi + 2 H+  (cytosol)
   Genes: gvh:HMPREF9231_1158 or gvg:HMPREF0421_20624 or cst:CLOST_0588

3. 5'-Nucleotidase (Dump), EC 3.1.3.5
   H2O + dUMP -> Phosphate + Deoxyuridine  (cytosol)
   Genes: bih:BIP78_1623

4. deoxyuridine:orthophosphate 2-deoxy-D-ribosyltransferase, EC 2.4.2.1, 2.4.2.23, 2.4.2.3
   Deoxyuridine + Phosphate <-> Uracil + deoxyribose-1-phosphate  (cytosol)
   Genes: psyt:DSAG12_03462

5. Uridine:Phosphate Alpha-D-Ribosyltransferase, EC 2.4.2.2, 2.4.2.3
   Uridine + Phosphate <-> Uracil + Ribose 1-phosphate  (cytosol)
   Genes: psyt:DSAG12_03462

6. UMP diphosphorylase, EC 2.4.2.9
   Uracil + PRPP -> PPi + H+ + UMP  (cytosol)
   Genes: gvg:HMPREF0421_20089

7. Ump Kinase, EC 2.7.4.14, 2.7.4.22, 2.7.4.4
   UMP + ATP + H+ <-> UDP + ADP  (cytosol)
   Genes: gvg:HMPREF0421_20809 or oek:FFI11_013145

8. Rxnqt-4150, EC 3.1.3.5
   H2O + UMP -> Phosphate + Uridine  (cytosol)
   Genes: bih:BIP78_1623

9. 5,10-Methylenetetrahydrofolate:dUMP C-methyltransferase, EC 2.1.1.45
   5-10-Methylenetetrahydrofolate + dUMP -> dTMP + Dihydrofolate  (cytosol)
   Genes: gvg:HMPREF0421_20547

10. 5'-nucleotidase (dTMP), EC 3.1.3.35, 3.1.3.5
   dTMP + H2O -> Thymidine + Phosphate  (cytosol)
   Genes: bih:BIP78_1623

11. ATP:dTMP phosphotransferase, EC 2.7.4.12, 2.7.4.13, 2.7.4.9
   ATP + H+ + dTMP <-> dTDP + ADP  (cytosol)

12. Atp:Dump Phosphotransferase, EC 2.7.4.4, 2.7.4.9
   ATP + H+ + dUMP <-> dUDP + ADP  (cytosol)

13. 2'-Deoxyuridine 5'-diphosphate:oxidized-thioredoxin, EC 1.17.4.1
   UDP + trdrd <-> dUDP + H2O + trdox  (cytosol)
   Genes: jpo:G7058_09485 or gvg:HMPREF0421_21333 or mev:Metev_0772 or gvh:HMPREF9231_0189

14. Atp:Dudp Phosphotransferase, EC 2.7.4.6
   ATP + dUDP <-> ADP + dUTP  (cytosol)

15. Thioredoxin Reductase (Nadph), EC 1.6.4.5, 1.8.1.9
   trdox + NADPH + H+ <-> trdrd + NADP  (cytosol)
   Genes: gvg:HMPREF0421_20118 or cmr:Cycma_1744 or psyh:D0S48_18060 or tsm:ASU32_13775

16. 2'-Deoxycytidine diphosphate:oxidized-thioredoxin 2'-oxidoreductase, EC 1.17.4.1
   CDP + trdrd <-> dCDP + H2O + trdox  (cytosol)
   Genes: jpo:G7058_09485 or gvg:HMPREF0421_21333 or mev:Metev_0772 or gvh:HMPREF9231_0189

17. Cytidylate Kinase, EC 2.7.4.14, 2.7.4.25
   dCMP + ATP + H+ <-> ADP + dCDP  (cytosol)
   Genes: oek:FFI11_013145

18. OPRT, EC 2.4.2.10
   Orotidylic acid + PPi + H+ <-> PRPP + Orotate  (cytosol)
   Genes: bla:BLA_0674 or gva:HMPREF0424_0921

19. (S)-Dihydroorotate:Nad+ Oxidoreductase, EC 1.3.1.14, 1.3.3.2
   S-Dihydroorotate + NAD <-> Orotate + NADH + H+  (cytosol)
   Genes: gvg:HMPREF0421_20752 or tsu:Tresu_2513

20. (S)-dihydroorotate:quinone oxidoreductase, EC 1.3.5.2
   Chinone + S-Dihydroorotate <-> Quinol + Orotate  (cytosol)
   Genes: gvh:HMPREF9231_1161

21. CARBPSYN-RXN, EC 6.3.5.5
   H2O + 2 ATP + L-Glutamine + H2CO3 -> Carbamoylphosphate + 2 ADP + Phosphate + L-Glutamate + 2 H+  (cytosol)
   Genes: haxi:HAALTHF_04080n or gvg:HMPREF0421_20758 or gvg:HMPREF0421_20757

22. ASPCARBTRANS-RXN, EC 2.1.3.2
   L-Aspartate + Carbamoylphosphate -> Phosphate + H+ + N-Carbamoyl-L-aspartate  (cytosol)
   Genes: gvg:HMPREF0421_20748

23. Dihydroorotase, EC 3.5.2.3
   N-Carbamoyl-L-aspartate + H+ <-> H2O + S-Dihydroorotate  (cytosol)
   Genes: gvg:HMPREF0421_20749

24. ODCase, EC 4.1.1.23
   H+ + Orotidylic acid -> CO2 + UMP  (cytosol)
   Genes: gvg:HMPREF0421_20750 or gvh:HMPREF9231_0805

25. Cytidylate Kinase, EC 2.7.4.14, 2.7.4.25
   ATP + CMP + H+ <-> ADP + CDP  (cytosol)
   Genes: oek:FFI11_013145

26. P1,P4-Bis(5'-Uridyl)-Tetraphosphate Uridylohydrolase, EC 3.6.1.17
   UppppU + H2O -> UTP + H+ + UMP  (cytosol)
   Genes: pas:Pars_2202

27. CTP aminohydrolase, EC 3.5.4.13
   H2O + CTP + H+ <-> UTP + NH3  (cytosol)
   Genes: gvh:HMPREF9231_0072

28. CTP synthase, EC 6.3.4.2
   H2O + ATP + L-Glutamine + UTP -> ADP + Phosphate + L-Glutamate + CTP + 2 H+  (cytosol)
   Genes: gvg:HMPREF0421_21084

29. Utp:Ammonia Ligase (Adp-Forming), EC 6.3.4.2
   ATP + NH3 + UTP -> ADP + Phosphate + CTP + 2 H+  (cytosol)
   Genes: gvg:HMPREF0421_21084

30. 5'-Nucleotidase (Dcmp), EC 3.1.3.-, 3.1.3.5
   H2O + dCMP -> Deoxycytidine + Phosphate  (cytosol)
   Genes: bih:BIP78_1623

31. Cytidine-5'-Monophosphate Phosphohydrolase, EC 3.1.3.5, 3.1.3.91
   H2O + CMP -> Cytidine + Phosphate  (cytosol)
   Genes: bih:BIP78_1623

32. ATP:pseudouridine 5'-phosphotransferase, EC 2.7.1.83
   Pseudouridine + ATP <-> Pseudouridine 5'-phosphate + ADP + H+  (cytosol)
   Genes: gvg:HMPREF0421_21148

33. Cytidine-5'-Monophosphate Phosphoribohydrolase, EC 3.2.2.10
   H2O + CMP <-> Cytosine + alpha-D-Ribose 5-phosphate  (cytosol)
   Genes: prag:EKN56_03970

Genes: gvg:HMPREF0421_20118, cmr:Cycma_1744, psyh:D0S48_18060, tsm:ASU32_13775, gvg:HMPREF0421_20809, oek:FFI11_013145, gvh:HMPREF9231_1158, gvg:HMPREF0421_20624, cst:CLOST_0588, gvg:HMPREF0421_20752, tsu:Tresu_2513, gvh:HMPREF9231_1161, jpo:G7058_09485, gvg:HMPREF0421_21333, mev:Metev_0772, gvh:HMPREF9231_0189, gvh:HMPREF9231_0072, bla:BLA_0674, gva:HMPREF0424_0921, haxi:HAALTHF_04080n, gvg:HMPREF0421_20758, gvg:HMPREF0421_20757, gvg:HMPREF0421_20750, gvh:HMPREF9231_0805, psyt:DSAG12_03462, pas:Pars_2202, gvg:HMPREF0421_20089, gvg:HMPREF0421_20749, bih:BIP78_1623, gvg:HMPREF0421_21148, gvg:HMPREF0421_20547, gvg:HMPREF0421_21084, prag:EKN56_03970, gvg:HMPREF0421_20748